Cardiolipin Biosynthesis CL(a-13:0/i-16:0/i-20:0/a-17:0)[rac] (SMP0440149)

Organism: Homo sapiens
Category: Metabolite Pathway / Metabolic

Description:
Cardiolipin (CL) is an important component of the inner mitochondrial membrane where it constitutes about 20% of the total lipid composition. It is essential for the optimal function of numerous enzymes that are involved in mitochondrial energy metabolism (Wikipedia). Cardiolipin biosynthesis occurs mainly in the mitochondria, but there also exists an alternative synthesis route for CDP-diacylglycerol that takes place in the endoplasmic reticulum. This second route may supplement this pathway. All membrane-localized enzymes are coloured dark green in the image. First, dihydroxyacetone phosphate (or glycerone phosphate) from glycolysis is used by the cytosolic enzyme glycerol-3-phosphate dehydrogenase [NAD(+)] to synthesize sn-glycerol 3-phosphate. Second, the mitochondrial outer membrane enzyme glycerol-3-phosphate acyltransferase esterifies an acyl-group to the sn-1 position of sn-glycerol 3-phosphate to form 1-acyl-sn-glycerol 3-phosphate (lysophosphatidic acid or LPA). Third, the enzyme 1-acyl-sn-glycerol-3-phosphate acyltransferase converts LPA into phosphatidic acid (PA or 1,2-diacyl-sn-glycerol 3-phosphate) by esterifying an acyl-group to the sn-2 position of the glycerol backbone. PA is then transferred to the inner mitochondrial membrane to continue cardiolipin synthesis. Fourth, magnesium-dependent phosphatidate cytidylyltransferase catalyzes the conversion of PA into CDP-diacylglycerol. Fifth, CDP-diacylglycerol--glycerol-3-phosphate 3-phosphatidyltransferase synthesizes phosphatidylglycerophosphate (PGP). Sixth, phosphatidylglycerophosphatase and protein-tyrosine phosphatase dephosphorylates PGP to form phosphatidylglycerol (PG). Last, cardiolipin synthase catalyzes the synthesis of cardiolipin by transferring a phosphatidyl group from a second CDP-diacylglycerol to PG. It requires a divalent metal cation cofactor.

References:
PMID 16678169, PMID 21173190, PMID 22409430, PMID 18238778, PMID 16460752, PMID 24549054, PMID 7772607, PMID 14702039, PMID 17974005